P2_F2 (Mvgnu/glyclact): Pyruvate metabolism
Organism: an organism or community that the file does not name
17 reactions and 19 genes.
The model file names no subsystems; reactions are grouped by the subsystem or pathway that their identifiers have in BiGG, VMH, KEGG or MetaCyc, so a group may be only a fragment of its pathway.

reaction | equation | compartment | EC | gene rule | PMID
ACKr: Acetate kinase | Acetate + ATP ⇌ Acetyl phosphate + ADP | cytosol | 2.7.2.1, 2.7.2.15 | GBIGEBHN_01643 or GBIGEBHN_04464 | -
PTAr: Phosphotransacetylase | Acetyl-CoA + Phosphate ⇌ Acetyl phosphate + CoA | cytosol | 2.3.1.8 | GBIGEBHN_01644 | -
ACS: Acetyl-CoA synthetase | Acetate + ATP + CoA → Acetyl-CoA + AMP + Diphosphate | cytosol | 6.2.1.1 | GBIGEBHN_01703 | -
ACALD: Acetaldehyde dehydrogenase (acetylating) | Acetaldehyde + CoA + NAD+ ⇌ Acetyl-CoA + H+ + NADH | cytosol | 1.2.1.10 | GBIGEBHN_02087 | -
ALCD22_L: Alcohol dehydrogenase (L-lactaldehyde) | L-Lactaldehyde + NAD+ ⇌ H+ + Methylglyoxal + NADH | cytosol | 1.1.1.21, 1.1.1.6, 1.1.1.78 | GBIGEBHN_00845 | -
DMALRED: (S)-Malate:(acceptor) oxidoreductase | FAD + L-Malate → FADH2 + Oxaloacetate | cytosol | 1.1.5.4 | GBIGEBHN_01225 or GBIGEBHN_02253 | -
OAADC: Oxaloacetate decarboxylase | H+ + Oxaloacetate → CO2 + Pyruvate | cytosol | 1.1.1.38, 1.1.1.40, 4.1.1.3 | GBIGEBHN_02556 | -
D3AIBT | D-3-Amino-isobutanoate + Pyruvate ⇌ 2-Methyl-3-oxopropanoate + L-Alanine | cytosol | - | - | -
LDH_D: D-lactate dehydrogenase | D-Lactate + NAD+ ⇌ H+ + NADH + Pyruvate | cytosol | 1.1.1.28 | GBIGEBHN_00156 or GBIGEBHN_00537 | -
PFL: Pyruvate formate lyase | CoA + Pyruvate → Acetyl-CoA + Formate | cytosol | 2.3.1.54 | GBIGEBHN_03458 or (GBIGEBHN_03457 and GBIGEBHN_03458) | -
PFOR: Pyruvate flavodoxin oxidoreductase | CoA + Flavodoxin (oxidized) - obsolete + H+ + Pyruvate → Acetyl-CoA + CO2 + Flavodoxin (reduced) - obsolete | cytosol | 1.2.7.-, 1.2.7.1 | GBIGEBHN_01332 or GBIGEBHN_02393 | -
PYRDC: Pyruvate decarboxylase | H+ + Pyruvate → Acetaldehyde + CO2 | cytosol | 4.1.1.1 | GBIGEBHN_03160 | -
ALCD2ir: Alcohol dehydrogenase  reverse rxn  acetaldehyde   ethanol | Acetaldehyde + H+ + NADH ⇌ Ethanol + NAD+ | cytosol | 1.1.1.1, 1.1.1.71 | GBIGEBHN_00845 | -
ALCD2x: Alcohol dehydrogenase (ethanol) | Ethanol + NAD+ ⇌ Acetaldehyde + H+ + NADH | cytosol | 1.1.1.1, 1.1.1.71 | GBIGEBHN_00845 or GBIGEBHN_02087 or GBIGEBHN_03987 | -
LALDO: D-Lactaldehyde NAD+ oxidoreductase (glutathione-formylating) | Reduced glutathione + D-Lactaldehyde + NAD+ ⇌ H+ + (R)-S-Lactoylglutathione + NADH | cytosol | - | GBIGEBHN_00845 | -
L_LACD: L LACD | 2 Ferricytochrome c C42H52FeN8O6S2 + L-Lactate → 2 Ferrocytochrome c C42H53FeN8O6S2 + Pyruvate | cytosol | - | GBIGEBHN_00669 | -
NAabcO: Sodium transport out via ABC system | ATP [cytosol] + H2O [cytosol] + Sodium [cytosol] → ADP [cytosol] + H+ [cytosol] + Sodium [extracellular space] + Phosphate [cytosol] | several | 3.6.3.15, 3.6.3.7 | GBIGEBHN_00957 | -